1,3-propanediol biosynthesis (engineered) in an organism or community that the file does not name
Subsystem of akk_GCF_018847135.1 (Zhangjyfree/fast-mic-manuscript), a genome-scale metabolic model of an organism or community that the file does not name. It holds 26 reactions and 5 genes.

1. D-glucose-6-phosphate aldose-ketose-isomerase (rxn00558_c0), EC 5.3.1.9
   D-glucose-6-phosphate ⇌ D-fructose-6-phosphate  (cytosol)
   Genes: NZ_CP072025_1_2215

2. ATP:D-fructose-6-phosphate 1-phosphotransferase (rxn00545_c0), EC 2.7.1.11
   ATP + D-fructose-6-phosphate → H+ + ADP + D-fructose-1,6-bisphosphate  (cytosol)
   Genes: NZ_CP072025_1_1606 or NZ_CP072025_1_243

3. D-fructose-1,6-bisphosphate D-glyceraldehyde-3-phosphate-lyase (glycerone-phosphate-forming) (rxn00786_c0), EC 4.1.2.13
   D-fructose-1,6-bisphosphate ⇌ Glycerone-phosphate + Glyceraldehyde3-phosphate  (cytosol)
   Genes: NZ_CP072025_1_814

4. sn-Glycerol-3-phosphate:NAD+ 2-oxidoreductase (rxn00611_c0), EC 1.1.1.94
   H+ + NADH + Glycerone-phosphate → NAD + Glycerol-3-phosphate  (cytosol)
   Genes: NZ_CP072025_1_930

5. Sedoheptulose 1,7-bisphosphate D-glyceraldehyde-3-phosphate-lyase (rxn01334_c0), EC 4.1.2.13
   Sedoheptulose 1,7-bisphosphate ⇌ Glycerone-phosphate + D-Erythrose4-phosphate  (cytosol)
   Genes: NZ_CP072025_1_814

6. D-Fructose 1-phosphate D-glyceraldehyde-3-phosphate-lyase (rxn01870_c0), EC 4.1.2.13
   D-fructose-1-phosphate ⇌ Glycerone-phosphate + D-Glyceraldehyde  (cytosol)
   Genes: NZ_CP072025_1_814

7. beta-D-fructose-1,6-bisphosphate D-glyceraldehyde-3-phosphate-lyase (glycerone-phosphate-forming) (rxn15116_c0), EC 4.1.2.13
   1,6-di-O-phosphonato-beta-D-fructofuranose ⇌ Glycerone-phosphate + Glyceraldehyde3-phosphate  (cytosol)
   Genes: NZ_CP072025_1_814

8. CTP:D-fructose-6-phosphate 1-phosphotransferase (rxn00554_c0), EC 2.7.1.11
   CTP + D-fructose-6-phosphate → H+ + CDP + D-fructose-1,6-bisphosphate  (cytosol)
   Genes: NZ_CP072025_1_1606 or NZ_CP072025_1_243

9. UTP:D-fructose-6-phosphate 1-phosphotransferase (rxn00556_c0), EC 2.7.1.11
   UTP + D-fructose-6-phosphate → H+ + UDP + D-fructose-1,6-bisphosphate  (cytosol)
   Genes: NZ_CP072025_1_1606 or NZ_CP072025_1_243

10. ITP:D-fructose-6-phosphate 1-phosphotransferase (rxn00557_c0), EC 2.7.1.11
   ITP + D-fructose-6-phosphate → H+ + IDP + D-fructose-1,6-bisphosphate  (cytosol)
   Genes: NZ_CP072025_1_1606 or NZ_CP072025_1_243

11. beta-D-Glucose 6-phosphate ketol-isomerase (rxn02380_c0), EC 5.3.1.9
   beta-D-Glucose 6-phosphate ⇌ D-fructose-6-phosphate  (cytosol)
   Genes: NZ_CP072025_1_2215

12. ATP:Sedoheptulose 7-phosphate 1-phosphotransferase (rxn01343_c0), EC 2.7.1.11
   ATP + Sedoheptulose7-phosphate → H+ + ADP + Sedoheptulose 1,7-bisphosphate  (cytosol)
   Genes: NZ_CP072025_1_1606 or NZ_CP072025_1_243

13. CTP:Sedoheptulose 7-phosphate 1-phosphotransferase (rxn01346_c0), EC 2.7.1.11
   CTP + Sedoheptulose7-phosphate → H+ + CDP + Sedoheptulose 1,7-bisphosphate  (cytosol)
   Genes: NZ_CP072025_1_1606 or NZ_CP072025_1_243

14. UTP:Sedoheptulose 7-phosphate 1-phosphotransferase (rxn01347_c0), EC 2.7.1.11
   UTP + Sedoheptulose7-phosphate → H+ + UDP + Sedoheptulose 1,7-bisphosphate  (cytosol)
   Genes: NZ_CP072025_1_1606 or NZ_CP072025_1_243

15. ITP:Sedoheptulose 7-phosphate 1-phosphotransferase (rxn01348_c0), EC 2.7.1.11
   ITP + Sedoheptulose7-phosphate → H+ + IDP + Sedoheptulose 1,7-bisphosphate  (cytosol)
   Genes: NZ_CP072025_1_1606 or NZ_CP072025_1_243

16. alpha-D-Glucose 6-phosphate ketol-isomerase (rxn01977_c0), EC 5.3.1.9
   D-glucose-6-phosphate ⇌ beta-D-Glucose 6-phosphate  (cytosol)
   Genes: NZ_CP072025_1_2215

17. ATP:D-tagatose-6-phosphate 1-phosphotransferase (rxn02314_c0), EC 2.7.1.11
   ATP + D-Tagatose 6-phosphate → H+ + ADP + D-Tagatose 1,6-biphosphate  (cytosol)
   Genes: NZ_CP072025_1_1606 or NZ_CP072025_1_243

18. CTP:D-Tagatose 6-phosphate 1-phosphotransferase (rxn02315_c0), EC 2.7.1.11
   CTP + D-Tagatose 6-phosphate → H+ + CDP + D-Tagatose 1,6-biphosphate  (cytosol)
   Genes: NZ_CP072025_1_1606 or NZ_CP072025_1_243

19. UTP:D-Tagatose 6-phosphate 1-phosphotransferase (rxn02316_c0), EC 2.7.1.11
   UTP + D-Tagatose 6-phosphate → H+ + UDP + D-Tagatose 1,6-biphosphate  (cytosol)
   Genes: NZ_CP072025_1_1606 or NZ_CP072025_1_243

20. ITP:D-Tagatose 6-phosphate 1-phosphotransferase (rxn02317_c0), EC 2.7.1.11
   ITP + D-Tagatose 6-phosphate → H+ + IDP + D-Tagatose 1,6-biphosphate  (cytosol)
   Genes: NZ_CP072025_1_1606 or NZ_CP072025_1_243

21. D-glucose transport in via proton symport (rxn05573_c0)
   H+ [extracellular space] + D-Glucose [extracellular space] → H+ [cytosol] + D-Glucose [cytosol]

22. alpha-D-Glucose 6-phosphate ketol-isomerase (rxn15364_c0), EC 5.3.1.9
   6-O-phosphonato-alpha-D-glucopyranose ⇌ 6-O-phosphonato-beta-D-fructofuranose  (cytosol)
   Genes: NZ_CP072025_1_2215

23. CTP:D-fructose-6-phosphate 1-phosphotransferase (rxn15063_c0), EC 2.7.1.11
   CTP + 6-O-phosphonato-beta-D-fructofuranose → H+ + CDP + 1,6-di-O-phosphonato-beta-D-fructofuranose  (cytosol)
   Genes: NZ_CP072025_1_1606 or NZ_CP072025_1_243

24. UTP:D-fructose-6-phosphate 1-phosphotransferase (rxn15065_c0), EC 2.7.1.11
   UTP + 6-O-phosphonato-beta-D-fructofuranose → H+ + UDP + 1,6-di-O-phosphonato-beta-D-fructofuranose  (cytosol)
   Genes: NZ_CP072025_1_1606 or NZ_CP072025_1_243

25. ITP:D-fructose-6-phosphate 1-phosphotransferase (rxn15066_c0), EC 2.7.1.11
   ITP + 6-O-phosphonato-beta-D-fructofuranose → H+ + IDP + 1,6-di-O-phosphonato-beta-D-fructofuranose  (cytosol)
   Genes: NZ_CP072025_1_1606 or NZ_CP072025_1_243

26. ATP:D-fructose-6-phosphate 1-phosphotransferase (rxn15493_c0), EC 2.7.1.11
   ATP + 6-O-phosphonato-beta-D-fructofuranose → H+ + ADP + 1,6-di-O-phosphonato-beta-D-fructofuranose  (cytosol)
   Genes: NZ_CP072025_1_1606 or NZ_CP072025_1_243